SLIME reaction in Saccharomyces cerevisiae S288C (part 2 of 2)
Subsystem of The Consensus Genome-Scale Metabolic Model of Yeast (SysBioChalmers/overflow), a genome-scale metabolic model of Saccharomyces cerevisiae S288C. It holds 188 reactions.

reaction | equation | compartment | EC | gene rule | PMID
r_4032: triglyceride (1-16:1, 2-16:1, 3-18:1) [endoplasmic reticulum membrane] SLIME rxn | triglyceride (1-16:1, 2-16:1, 3-18:1) [endoplasmic reticulum membrane] → 0.829342 triglyceride backbone [endoplasmic reticulum membrane] + 0.508826 C16:1 chain [cytoplasm] + 0.282467 C18:1 chain [cytoplasm] | several | - | - | -
r_4033: triglyceride (1-16:1, 2-18:1, 3-18:1) [endoplasmic reticulum membrane] SLIME rxn | triglyceride (1-16:1, 2-18:1, 3-18:1) [endoplasmic reticulum membrane] → 0.857395 triglyceride backbone [endoplasmic reticulum membrane] + 0.254413 C16:1 chain [cytoplasm] + 0.564934 C18:1 chain [cytoplasm] | several | - | - | -
r_4034: triglyceride (1-18:0, 2-16:1, 3-18:1) [endoplasmic reticulum membrane] SLIME rxn | triglyceride (1-18:0, 2-16:1, 3-18:1) [endoplasmic reticulum membrane] → 0.859411 triglyceride backbone [endoplasmic reticulum membrane] + 0.254413 C16:1 chain [cytoplasm] + 0.284483 C18:0 chain [cytoplasm] + 0.282467 C18:1 chain [cytoplasm] | several | - | - | -
r_4035: triglyceride (1-18:0, 2-18:1, 3-18:1) [endoplasmic reticulum membrane] SLIME rxn | triglyceride (1-18:0, 2-18:1, 3-18:1) [endoplasmic reticulum membrane] → 0.887465 triglyceride backbone [endoplasmic reticulum membrane] + 0.284483 C18:0 chain [cytoplasm] + 0.564934 C18:1 chain [cytoplasm] | several | - | - | -
r_4036: triglyceride (1-18:1, 2-16:1, 3-18:1) [endoplasmic reticulum membrane] SLIME rxn | triglyceride (1-18:1, 2-16:1, 3-18:1) [endoplasmic reticulum membrane] → 0.857395 triglyceride backbone [endoplasmic reticulum membrane] + 0.254413 C16:1 chain [cytoplasm] + 0.564934 C18:1 chain [cytoplasm] | several | - | - | -
r_4037: triglyceride (1-18:1, 2-18:1, 3-18:1) [endoplasmic reticulum membrane] SLIME rxn | triglyceride (1-18:1, 2-18:1, 3-18:1) [endoplasmic reticulum membrane] → 0.885449 triglyceride backbone [endoplasmic reticulum membrane] + 0.8474 C18:1 chain [cytoplasm] | several | - | - | -
r_4066: ceramide-1 (C24) [Golgi] SLIME rxn | ceramide-1 (C24) [Golgi] → 0.652142 ceramide backbone [Golgi] + 0.284483 C18:0 chain [cytoplasm] + 0.368644 C24:0 chain [cytoplasm] | several | - | - | -
r_4067: ceramide-1 (C26) [Golgi] SLIME rxn | ceramide-1 (C26) [Golgi] → 0.680196 ceramide backbone [Golgi] + 0.284483 C18:0 chain [cytoplasm] + 0.396698 C26:0 chain [cytoplasm] | several | - | - | -
r_4068: ceramide-2 (C24) [Golgi] SLIME rxn | ceramide-2 (C24) [Golgi] → 0.668141 ceramide backbone [Golgi] + 0.284483 C18:0 chain [cytoplasm] + 0.368644 C24:0 chain [cytoplasm] | several | - | - | -
r_4069: ceramide-2 (C26) [Golgi] SLIME rxn | ceramide-2 (C26) [Golgi] → 0.696195 ceramide backbone [Golgi] + 0.284483 C18:0 chain [cytoplasm] + 0.396698 C26:0 chain [cytoplasm] | several | - | - | -
r_4070: ceramide-2' (C24) [Golgi] SLIME rxn | ceramide-2' (C24) [Golgi] → 0.668141 ceramide backbone [Golgi] + 0.284483 C18:0 chain [cytoplasm] + 0.368644 C24:0 chain [cytoplasm] | several | - | - | -
r_4071: ceramide-2' (C26) [Golgi] SLIME rxn | ceramide-2' (C26) [Golgi] → 0.696195 ceramide backbone [Golgi] + 0.284483 C18:0 chain [cytoplasm] + 0.396698 C26:0 chain [cytoplasm] | several | - | - | -
r_4072: ceramide-3 (C24) [Golgi] SLIME rxn | ceramide-3 (C24) [Golgi] → 0.684141 ceramide backbone [Golgi] + 0.284483 C18:0 chain [cytoplasm] + 0.368644 C24:0 chain [cytoplasm] | several | - | - | -
r_4073: ceramide-3 (C26) [Golgi] SLIME rxn | ceramide-3 (C26) [Golgi] → 0.712194 ceramide backbone [Golgi] + 0.284483 C18:0 chain [cytoplasm] + 0.396698 C26:0 chain [cytoplasm] | several | - | - | -
r_4074: ceramide-4 (C24) [Golgi] SLIME rxn | ceramide-4 (C24) [Golgi] → 0.70014 ceramide backbone [Golgi] + 0.284483 C18:0 chain [cytoplasm] + 0.368644 C24:0 chain [cytoplasm] | several | - | - | -
r_4075: ceramide-4 (C26) [Golgi] SLIME rxn | ceramide-4 (C26) [Golgi] → 0.728194 ceramide backbone [Golgi] + 0.284483 C18:0 chain [cytoplasm] + 0.396698 C26:0 chain [cytoplasm] | several | - | - | -
r_4076: phytosphingosine [endoplasmic reticulum] SLIME rxn | phytosphingosine [endoplasmic reticulum] → H+ [cytoplasm] + 0.317513 long-chain base backbone [endoplasmic reticulum] + 0.284483 C18:0 chain [cytoplasm] | several | - | - | -
r_4077: phytosphingosine 1-phosphate [endoplasmic reticulum] SLIME rxn | H+ [cytoplasm] + phytosphingosine 1-phosphate [endoplasmic reticulum] → 0.397493 long-chain base phosphate backbone [endoplasmic reticulum] + 0.284483 C18:0 chain [cytoplasm] | several | - | - | -
r_4078: sphinganine [endoplasmic reticulum] SLIME rxn | sphinganine [endoplasmic reticulum] → H+ [cytoplasm] + 0.302521 long-chain base backbone [endoplasmic reticulum] + 0.284483 C18:0 chain [cytoplasm] | several | - | - | -
r_4079: sphinganine 1-phosphate [endoplasmic reticulum] SLIME rxn | H+ [cytoplasm] + sphinganine 1-phosphate [endoplasmic reticulum] → 0.380485 long-chain base phosphate backbone [endoplasmic reticulum] + 0.284483 C18:0 chain [cytoplasm] | several | - | - | -
r_4080: phosphatidate (1-16:0, 2-16:1) [endoplasmic reticulum membrane] SLIME rxn | phosphatidate (1-16:0, 2-16:1) [endoplasmic reticulum membrane] → 0.64487 phosphatidate backbone [endoplasmic reticulum membrane] + 0.256429 C16:0 chain [cytoplasm] + 0.254413 C16:1 chain [cytoplasm] | several | - | - | -
r_4081: phosphatidate (1-16:0, 2-18:1) [endoplasmic reticulum membrane] SLIME rxn | phosphatidate (1-16:0, 2-18:1) [endoplasmic reticulum membrane] → 0.67494 phosphatidate backbone [endoplasmic reticulum membrane] + 0.256429 C16:0 chain [cytoplasm] + 0.282467 C18:1 chain [cytoplasm] | several | - | - | -
r_4082: phosphatidate (1-16:1, 2-16:1) [endoplasmic reticulum membrane] SLIME rxn | phosphatidate (1-16:1, 2-16:1) [endoplasmic reticulum membrane] → 0.64487 phosphatidate backbone [endoplasmic reticulum membrane] + 0.508826 C16:1 chain [cytoplasm] | several | - | - | -
r_4083: phosphatidate (1-16:1, 2-18:1) [endoplasmic reticulum membrane] SLIME rxn | phosphatidate (1-16:1, 2-18:1) [endoplasmic reticulum membrane] → 0.672924 phosphatidate backbone [endoplasmic reticulum membrane] + 0.254413 C16:1 chain [cytoplasm] + 0.282467 C18:1 chain [cytoplasm] | several | - | - | -
r_4084: phosphatidate (1-18:0, 2-16:1) [endoplasmic reticulum membrane] SLIME rxn | phosphatidate (1-18:0, 2-16:1) [endoplasmic reticulum membrane] → 0.67494 phosphatidate backbone [endoplasmic reticulum membrane] + 0.254413 C16:1 chain [cytoplasm] + 0.284483 C18:0 chain [cytoplasm] | several | - | - | -
r_4085: phosphatidate (1-18:0, 2-18:1) [endoplasmic reticulum membrane] SLIME rxn | phosphatidate (1-18:0, 2-18:1) [endoplasmic reticulum membrane] → 0.702993 phosphatidate backbone [endoplasmic reticulum membrane] + 0.284483 C18:0 chain [cytoplasm] + 0.282467 C18:1 chain [cytoplasm] | several | - | - | -
r_4086: phosphatidate (1-18:1, 2-16:1) [endoplasmic reticulum membrane] SLIME rxn | phosphatidate (1-18:1, 2-16:1) [endoplasmic reticulum membrane] → 0.672924 phosphatidate backbone [endoplasmic reticulum membrane] + 0.254413 C16:1 chain [cytoplasm] + 0.282467 C18:1 chain [cytoplasm] | several | - | - | -
r_4087: phosphatidate (1-18:1, 2-18:1) [endoplasmic reticulum membrane] SLIME rxn | phosphatidate (1-18:1, 2-18:1) [endoplasmic reticulum membrane] → 0.700978 phosphatidate backbone [endoplasmic reticulum membrane] + 0.564934 C18:1 chain [cytoplasm] | several | - | - | -
r_4088: diglyceride (1-16:0, 2-16:1) [endoplasmic reticulum membrane] SLIME rxn | diglyceride (1-16:0, 2-16:1) [endoplasmic reticulum membrane] → 0.568922 diglyceride backbone [endoplasmic reticulum membrane] + 0.256429 C16:0 chain [cytoplasm] + 0.254413 C16:1 chain [cytoplasm] | several | - | - | -
r_4089: diglyceride (1-16:0, 2-18:1) [endoplasmic reticulum membrane] SLIME rxn | diglyceride (1-16:0, 2-18:1) [endoplasmic reticulum membrane] → 0.59496 diglyceride backbone [endoplasmic reticulum membrane] + 0.256429 C16:0 chain [cytoplasm] + 0.282467 C18:1 chain [cytoplasm] | several | - | - | -
r_4090: diglyceride (1-16:1, 2-16:1) [endoplasmic reticulum membrane] SLIME rxn | diglyceride (1-16:1, 2-16:1) [endoplasmic reticulum membrane] → 0.56489 diglyceride backbone [endoplasmic reticulum membrane] + 0.508826 C16:1 chain [cytoplasm] | several | - | - | -
r_4091: diglyceride (1-16:1, 2-18:1) [endoplasmic reticulum membrane] SLIME rxn | diglyceride (1-16:1, 2-18:1) [endoplasmic reticulum membrane] → 0.592944 diglyceride backbone [endoplasmic reticulum membrane] + 0.254413 C16:1 chain [cytoplasm] + 0.282467 C18:1 chain [cytoplasm] | several | - | - | -
r_4092: diglyceride (1-18:0, 2-16:1) [endoplasmic reticulum membrane] SLIME rxn | diglyceride (1-18:0, 2-16:1) [endoplasmic reticulum membrane] → 0.59496 diglyceride backbone [endoplasmic reticulum membrane] + 0.254413 C16:1 chain [cytoplasm] + 0.284483 C18:0 chain [cytoplasm] | several | - | - | -
r_4093: diglyceride (1-18:0, 2-18:1) [endoplasmic reticulum membrane] SLIME rxn | diglyceride (1-18:0, 2-18:1) [endoplasmic reticulum membrane] → 0.623014 diglyceride backbone [endoplasmic reticulum membrane] + 0.284483 C18:0 chain [cytoplasm] + 0.282467 C18:1 chain [cytoplasm] | several | - | - | -
r_4094: diglyceride (1-18:1, 2-16:1) [endoplasmic reticulum membrane] SLIME rxn | diglyceride (1-18:1, 2-16:1) [endoplasmic reticulum membrane] → 0.592944 diglyceride backbone [endoplasmic reticulum membrane] + 0.254413 C16:1 chain [cytoplasm] + 0.282467 C18:1 chain [cytoplasm] | several | - | - | -
r_4095: diglyceride (1-18:1, 2-18:1) [endoplasmic reticulum membrane] SLIME rxn | diglyceride (1-18:1, 2-18:1) [endoplasmic reticulum membrane] → 0.620998 diglyceride backbone [endoplasmic reticulum membrane] + 0.564934 C18:1 chain [cytoplasm] | several | - | - | -
r_4096: sn-2-acyl-1-lysophosphatidylinositol (16:1) [endoplasmic reticulum membrane] SLIME rxn | sn-2-acyl-1-lysophosphatidylinositol (16:1) [endoplasmic reticulum membrane] → 0.564567 sn-2-acyl-1-lysophosphatidylinositol backbone [endoplasmic reticulum membrane] + 0.254413 C16:1 chain [cytoplasm] | several | - | - | -
r_4097: sn-2-acyl-1-lysophosphatidylinositol (18:1) [endoplasmic reticulum membrane] SLIME rxn | sn-2-acyl-1-lysophosphatidylinositol (18:1) [endoplasmic reticulum membrane] → 0.592621 sn-2-acyl-1-lysophosphatidylinositol backbone [endoplasmic reticulum membrane] + 0.282467 C18:1 chain [cytoplasm] | several | - | - | -
r_4098: phosphatidylglycerol (1-16:0, 2-16:1) [mitochondrial membrane] SLIME rxn | phosphatidylglycerol (1-16:0, 2-16:1) [mitochondrial membrane] → 0.720965 phosphatidylglycerol backbone [mitochondrial membrane] + 0.256429 C16:0 chain [cytoplasm] + 0.254413 C16:1 chain [cytoplasm] | several | - | - | -
r_4099: phosphatidylglycerol (1-16:1, 2-16:1) [mitochondrial membrane] SLIME rxn | phosphatidylglycerol (1-16:1, 2-16:1) [mitochondrial membrane] → 0.71895 phosphatidylglycerol backbone [mitochondrial membrane] + 0.508826 C16:1 chain [cytoplasm] | several | - | - | -
r_4100: phosphatidylglycerol (1-18:0, 2-16:1) [mitochondrial membrane] SLIME rxn | phosphatidylglycerol (1-18:0, 2-16:1) [mitochondrial membrane] → 0.749019 phosphatidylglycerol backbone [mitochondrial membrane] + 0.254413 C16:1 chain [cytoplasm] + 0.284483 C18:0 chain [cytoplasm] | several | - | - | -
r_4101: phosphatidylglycerol (1-18:1, 2-16:1) [mitochondrial membrane] SLIME rxn | phosphatidylglycerol (1-18:1, 2-16:1) [mitochondrial membrane] → 0.747003 phosphatidylglycerol backbone [mitochondrial membrane] + 0.254413 C16:1 chain [cytoplasm] + 0.282467 C18:1 chain [cytoplasm] | several | - | - | -
r_4102: phosphatidylglycerol (1-16:0, 2-18:1) [mitochondrial membrane] SLIME rxn | phosphatidylglycerol (1-16:0, 2-18:1) [mitochondrial membrane] → 0.749019 phosphatidylglycerol backbone [mitochondrial membrane] + 0.256429 C16:0 chain [cytoplasm] + 0.282467 C18:1 chain [cytoplasm] | several | - | - | -
r_4103: phosphatidylglycerol (1-16:1, 2-18:1) [mitochondrial membrane] SLIME rxn | phosphatidylglycerol (1-16:1, 2-18:1) [mitochondrial membrane] → 0.747003 phosphatidylglycerol backbone [mitochondrial membrane] + 0.254413 C16:1 chain [cytoplasm] + 0.282467 C18:1 chain [cytoplasm] | several | - | - | -
r_4104: cardiolipin (1-16:0, 2-16:1, 3-16:0, 4-16:1) [mitochondrial membrane] SLIME rxn | cardiolipin (1-16:0, 2-16:1, 3-16:0, 4-16:1) [mitochondrial membrane] → 1.35185 cardiolipin backbone [mitochondrial membrane] + 0.512858 C16:0 chain [cytoplasm] + 0.508826 C16:1 chain [cytoplasm] | several | - | - | -
r_4105: cardiolipin (1-16:0, 2-16:1, 3-16:1, 4-16:1) [mitochondrial membrane] SLIME rxn | cardiolipin (1-16:0, 2-16:1, 3-16:1, 4-16:1) [mitochondrial membrane] → 1.34782 cardiolipin backbone [mitochondrial membrane] + 0.256429 C16:0 chain [cytoplasm] + 0.763239 C16:1 chain [cytoplasm] | several | - | - | -
r_4106: cardiolipin (1-16:0, 2-16:1, 3-18:0, 4-16:1) [mitochondrial membrane] SLIME rxn | cardiolipin (1-16:0, 2-16:1, 3-18:0, 4-16:1) [mitochondrial membrane] → 1.37991 cardiolipin backbone [mitochondrial membrane] + 0.256429 C16:0 chain [cytoplasm] + 0.508826 C16:1 chain [cytoplasm] + 0.284483 C18:0 chain [cytoplasm] | several | - | - | -
r_4107: cardiolipin (1-16:0, 2-16:1, 3-18:1, 4-16:1) [mitochondrial membrane] SLIME rxn | cardiolipin (1-16:0, 2-16:1, 3-18:1, 4-16:1) [mitochondrial membrane] → 1.37587 cardiolipin backbone [mitochondrial membrane] + 0.256429 C16:0 chain [cytoplasm] + 0.508826 C16:1 chain [cytoplasm] + 0.282467 C18:1 chain [cytoplasm] | several | - | - | -
r_4108: cardiolipin (1-16:0, 2-16:1, 3-16:0, 4-18:1) [mitochondrial membrane] SLIME rxn | cardiolipin (1-16:0, 2-16:1, 3-16:0, 4-18:1) [mitochondrial membrane] → 1.37991 cardiolipin backbone [mitochondrial membrane] + 0.512858 C16:0 chain [cytoplasm] + 0.254413 C16:1 chain [cytoplasm] + 0.282467 C18:1 chain [cytoplasm] | several | - | - | -
r_4109: cardiolipin (1-16:0, 2-16:1, 3-16:1, 4-18:1) [mitochondrial membrane] SLIME rxn | cardiolipin (1-16:0, 2-16:1, 3-16:1, 4-18:1) [mitochondrial membrane] → 1.37587 cardiolipin backbone [mitochondrial membrane] + 0.256429 C16:0 chain [cytoplasm] + 0.508826 C16:1 chain [cytoplasm] + 0.282467 C18:1 chain [cytoplasm] | several | - | - | -
r_4110: cardiolipin (1-16:1, 2-16:1, 3-16:0, 4-16:1) [mitochondrial membrane] SLIME rxn | cardiolipin (1-16:1, 2-16:1, 3-16:0, 4-16:1) [mitochondrial membrane] → 1.34984 cardiolipin backbone [mitochondrial membrane] + 0.256429 C16:0 chain [cytoplasm] + 0.763239 C16:1 chain [cytoplasm] | several | - | - | -
r_4111: cardiolipin (1-16:1, 2-16:1, 3-16:1, 4-16:1) [mitochondrial membrane] SLIME rxn | cardiolipin (1-16:1, 2-16:1, 3-16:1, 4-16:1) [mitochondrial membrane] → 1.3458 cardiolipin backbone [mitochondrial membrane] + 1.01765 C16:1 chain [cytoplasm] | several | - | - | -
r_4112: cardiolipin (1-16:1, 2-16:1, 3-18:0, 4-16:1) [mitochondrial membrane] SLIME rxn | cardiolipin (1-16:1, 2-16:1, 3-18:0, 4-16:1) [mitochondrial membrane] → 1.37789 cardiolipin backbone [mitochondrial membrane] + 0.763239 C16:1 chain [cytoplasm] + 0.284483 C18:0 chain [cytoplasm] | several | - | - | -
r_4113: cardiolipin (1-16:1, 2-16:1, 3-18:1, 4-16:1) [mitochondrial membrane] SLIME rxn | cardiolipin (1-16:1, 2-16:1, 3-18:1, 4-16:1) [mitochondrial membrane] → 1.37386 cardiolipin backbone [mitochondrial membrane] + 0.763239 C16:1 chain [cytoplasm] + 0.282467 C18:1 chain [cytoplasm] | several | - | - | -
r_4114: cardiolipin (1-16:1, 2-16:1, 3-16:0, 4-18:1) [mitochondrial membrane] SLIME rxn | cardiolipin (1-16:1, 2-16:1, 3-16:0, 4-18:1) [mitochondrial membrane] → 1.37789 cardiolipin backbone [mitochondrial membrane] + 0.256429 C16:0 chain [cytoplasm] + 0.508826 C16:1 chain [cytoplasm] + 0.282467 C18:1 chain [cytoplasm] | several | - | - | -
r_4115: cardiolipin (1-16:1, 2-16:1, 3-16:1, 4-18:1) [mitochondrial membrane] SLIME rxn | cardiolipin (1-16:1, 2-16:1, 3-16:1, 4-18:1) [mitochondrial membrane] → 1.37386 cardiolipin backbone [mitochondrial membrane] + 0.763239 C16:1 chain [cytoplasm] + 0.282467 C18:1 chain [cytoplasm] | several | - | - | -
r_4116: cardiolipin (1-18:0, 2-16:1, 3-16:0, 4-16:1) [mitochondrial membrane] SLIME rxn | cardiolipin (1-18:0, 2-16:1, 3-16:0, 4-16:1) [mitochondrial membrane] → 1.37991 cardiolipin backbone [mitochondrial membrane] + 0.256429 C16:0 chain [cytoplasm] + 0.508826 C16:1 chain [cytoplasm] + 0.284483 C18:0 chain [cytoplasm] | several | - | - | -
r_4117: cardiolipin (1-18:0, 2-16:1, 3-16:1, 4-16:1) [mitochondrial membrane] SLIME rxn | cardiolipin (1-18:0, 2-16:1, 3-16:1, 4-16:1) [mitochondrial membrane] → 1.37587 cardiolipin backbone [mitochondrial membrane] + 0.763239 C16:1 chain [cytoplasm] + 0.284483 C18:0 chain [cytoplasm] | several | - | - | -
r_4118: cardiolipin (1-18:0, 2-16:1, 3-18:0, 4-16:1) [mitochondrial membrane] SLIME rxn | cardiolipin (1-18:0, 2-16:1, 3-18:0, 4-16:1) [mitochondrial membrane] → 1.40796 cardiolipin backbone [mitochondrial membrane] + 0.508826 C16:1 chain [cytoplasm] + 0.568965 C18:0 chain [cytoplasm] | several | - | - | -
r_4119: cardiolipin (1-18:0, 2-16:1, 3-18:1, 4-16:1) [mitochondrial membrane] SLIME rxn | cardiolipin (1-18:0, 2-16:1, 3-18:1, 4-16:1) [mitochondrial membrane] → 1.40393 cardiolipin backbone [mitochondrial membrane] + 0.508826 C16:1 chain [cytoplasm] + 0.284483 C18:0 chain [cytoplasm] + 0.282467 C18:1 chain [cytoplasm] | several | - | - | -
r_4120: cardiolipin (1-18:0, 2-16:1, 3-16:0, 4-18:1) [mitochondrial membrane] SLIME rxn | cardiolipin (1-18:0, 2-16:1, 3-16:0, 4-18:1) [mitochondrial membrane] → 1.40796 cardiolipin backbone [mitochondrial membrane] + 0.256429 C16:0 chain [cytoplasm] + 0.254413 C16:1 chain [cytoplasm] + 0.284483 C18:0 chain [cytoplasm] + 0.282467 C18:1 chain [cytoplasm] | several | - | - | -
r_4121: cardiolipin (1-18:0, 2-16:1, 3-16:1, 4-18:1) [mitochondrial membrane] SLIME rxn | cardiolipin (1-18:0, 2-16:1, 3-16:1, 4-18:1) [mitochondrial membrane] → 1.40393 cardiolipin backbone [mitochondrial membrane] + 0.508826 C16:1 chain [cytoplasm] + 0.284483 C18:0 chain [cytoplasm] + 0.282467 C18:1 chain [cytoplasm] | several | - | - | -
r_4122: cardiolipin (1-18:1, 2-16:1, 3-16:0, 4-16:1) [mitochondrial membrane] SLIME rxn | cardiolipin (1-18:1, 2-16:1, 3-16:0, 4-16:1) [mitochondrial membrane] → 1.37789 cardiolipin backbone [mitochondrial membrane] + 0.256429 C16:0 chain [cytoplasm] + 0.508826 C16:1 chain [cytoplasm] + 0.282467 C18:1 chain [cytoplasm] | several | - | - | -
r_4123: cardiolipin (1-18:1, 2-16:1, 3-16:1, 4-16:1) [mitochondrial membrane] SLIME rxn | cardiolipin (1-18:1, 2-16:1, 3-16:1, 4-16:1) [mitochondrial membrane] → 1.37386 cardiolipin backbone [mitochondrial membrane] + 0.763239 C16:1 chain [cytoplasm] + 0.282467 C18:1 chain [cytoplasm] | several | - | - | -
r_4124: cardiolipin (1-18:1, 2-16:1, 3-18:0, 4-16:1) [mitochondrial membrane] SLIME rxn | cardiolipin (1-18:1, 2-16:1, 3-18:0, 4-16:1) [mitochondrial membrane] → 1.40594 cardiolipin backbone [mitochondrial membrane] + 0.508826 C16:1 chain [cytoplasm] + 0.284483 C18:0 chain [cytoplasm] + 0.282467 C18:1 chain [cytoplasm] | several | - | - | -
r_4125: cardiolipin (1-18:1, 2-16:1, 3-18:1, 4-16:1) [mitochondrial membrane] SLIME rxn | cardiolipin (1-18:1, 2-16:1, 3-18:1, 4-16:1) [mitochondrial membrane] → 1.40191 cardiolipin backbone [mitochondrial membrane] + 0.508826 C16:1 chain [cytoplasm] + 0.564934 C18:1 chain [cytoplasm] | several | - | - | -
r_4126: cardiolipin (1-18:1, 2-16:1, 3-16:0, 4-18:1) [mitochondrial membrane] SLIME rxn | cardiolipin (1-18:1, 2-16:1, 3-16:0, 4-18:1) [mitochondrial membrane] → 1.40594 cardiolipin backbone [mitochondrial membrane] + 0.256429 C16:0 chain [cytoplasm] + 0.254413 C16:1 chain [cytoplasm] + 0.564934 C18:1 chain [cytoplasm] | several | - | - | -
r_4127: cardiolipin (1-18:1, 2-16:1, 3-16:1, 4-18:1) [mitochondrial membrane] SLIME rxn | cardiolipin (1-18:1, 2-16:1, 3-16:1, 4-18:1) [mitochondrial membrane] → 1.40191 cardiolipin backbone [mitochondrial membrane] + 0.508826 C16:1 chain [cytoplasm] + 0.564934 C18:1 chain [cytoplasm] | several | - | - | -
r_4128: cardiolipin (1-16:0, 2-18:1, 3-16:0, 4-16:1) [mitochondrial membrane] SLIME rxn | cardiolipin (1-16:0, 2-18:1, 3-16:0, 4-16:1) [mitochondrial membrane] → 1.37991 cardiolipin backbone [mitochondrial membrane] + 0.512858 C16:0 chain [cytoplasm] + 0.254413 C16:1 chain [cytoplasm] + 0.282467 C18:1 chain [cytoplasm] | several | - | - | -
r_4129: cardiolipin (1-16:0, 2-18:1, 3-16:1, 4-16:1) [mitochondrial membrane] SLIME rxn | cardiolipin (1-16:0, 2-18:1, 3-16:1, 4-16:1) [mitochondrial membrane] → 1.37587 cardiolipin backbone [mitochondrial membrane] + 0.256429 C16:0 chain [cytoplasm] + 0.508826 C16:1 chain [cytoplasm] + 0.282467 C18:1 chain [cytoplasm] | several | - | - | -
r_4130: cardiolipin (1-16:0, 2-18:1, 3-18:0, 4-16:1) [mitochondrial membrane] SLIME rxn | cardiolipin (1-16:0, 2-18:1, 3-18:0, 4-16:1) [mitochondrial membrane] → 1.40796 cardiolipin backbone [mitochondrial membrane] + 0.256429 C16:0 chain [cytoplasm] + 0.254413 C16:1 chain [cytoplasm] + 0.284483 C18:0 chain [cytoplasm] + 0.282467 C18:1 chain [cytoplasm] | several | - | - | -
r_4131: cardiolipin (1-16:0, 2-18:1, 3-18:1, 4-16:1) [mitochondrial membrane] SLIME rxn | cardiolipin (1-16:0, 2-18:1, 3-18:1, 4-16:1) [mitochondrial membrane] → 1.40393 cardiolipin backbone [mitochondrial membrane] + 0.256429 C16:0 chain [cytoplasm] + 0.254413 C16:1 chain [cytoplasm] + 0.564934 C18:1 chain [cytoplasm] | several | - | - | -
r_4132: cardiolipin (1-16:0, 2-18:1, 3-16:0, 4-18:1) [mitochondrial membrane] SLIME rxn | cardiolipin (1-16:0, 2-18:1, 3-16:0, 4-18:1) [mitochondrial membrane] → 1.40796 cardiolipin backbone [mitochondrial membrane] + 0.512858 C16:0 chain [cytoplasm] + 0.564934 C18:1 chain [cytoplasm] | several | - | - | -
r_4133: cardiolipin (1-16:0, 2-18:1, 3-16:1, 4-18:1) [mitochondrial membrane] SLIME rxn | cardiolipin (1-16:0, 2-18:1, 3-16:1, 4-18:1) [mitochondrial membrane] → 1.40393 cardiolipin backbone [mitochondrial membrane] + 0.256429 C16:0 chain [cytoplasm] + 0.254413 C16:1 chain [cytoplasm] + 0.564934 C18:1 chain [cytoplasm] | several | - | - | -
r_4134: cardiolipin (1-16:1, 2-18:1, 3-16:0, 4-16:1) [mitochondrial membrane] SLIME rxn | cardiolipin (1-16:1, 2-18:1, 3-16:0, 4-16:1) [mitochondrial membrane] → 1.37789 cardiolipin backbone [mitochondrial membrane] + 0.256429 C16:0 chain [cytoplasm] + 0.508826 C16:1 chain [cytoplasm] + 0.282467 C18:1 chain [cytoplasm] | several | - | - | -
r_4135: cardiolipin (1-16:1, 2-18:1, 3-16:1, 4-16:1) [mitochondrial membrane] SLIME rxn | cardiolipin (1-16:1, 2-18:1, 3-16:1, 4-16:1) [mitochondrial membrane] → 1.37386 cardiolipin backbone [mitochondrial membrane] + 0.763239 C16:1 chain [cytoplasm] + 0.282467 C18:1 chain [cytoplasm] | several | - | - | -
r_4136: cardiolipin (1-16:1, 2-18:1, 3-18:0, 4-16:1) [mitochondrial membrane] SLIME rxn | cardiolipin (1-16:1, 2-18:1, 3-18:0, 4-16:1) [mitochondrial membrane] → 1.40594 cardiolipin backbone [mitochondrial membrane] + 0.508826 C16:1 chain [cytoplasm] + 0.284483 C18:0 chain [cytoplasm] + 0.282467 C18:1 chain [cytoplasm] | several | - | - | -
r_4137: cardiolipin (1-16:1, 2-18:1, 3-18:1, 4-16:1) [mitochondrial membrane] SLIME rxn | cardiolipin (1-16:1, 2-18:1, 3-18:1, 4-16:1) [mitochondrial membrane] → 1.40191 cardiolipin backbone [mitochondrial membrane] + 0.508826 C16:1 chain [cytoplasm] + 0.564934 C18:1 chain [cytoplasm] | several | - | - | -
r_4138: cardiolipin (1-16:1, 2-18:1, 3-16:0, 4-18:1) [mitochondrial membrane] SLIME rxn | cardiolipin (1-16:1, 2-18:1, 3-16:0, 4-18:1) [mitochondrial membrane] → 1.40594 cardiolipin backbone [mitochondrial membrane] + 0.256429 C16:0 chain [cytoplasm] + 0.254413 C16:1 chain [cytoplasm] + 0.564934 C18:1 chain [cytoplasm] | several | - | - | -
r_4139: cardiolipin (1-16:1, 2-18:1, 3-16:1, 4-18:1) [mitochondrial membrane] SLIME rxn | cardiolipin (1-16:1, 2-18:1, 3-16:1, 4-18:1) [mitochondrial membrane] → 1.40191 cardiolipin backbone [mitochondrial membrane] + 0.508826 C16:1 chain [cytoplasm] + 0.564934 C18:1 chain [cytoplasm] | several | - | - | -
r_4140: cardiolipin (1-18:1, 2-18:1, 3-16:0, 4-16:1) [mitochondrial membrane] SLIME rxn | cardiolipin (1-18:1, 2-18:1, 3-16:0, 4-16:1) [mitochondrial membrane] → 1.40594 cardiolipin backbone [mitochondrial membrane] + 0.256429 C16:0 chain [cytoplasm] + 0.254413 C16:1 chain [cytoplasm] + 0.564934 C18:1 chain [cytoplasm] | several | - | - | -
r_4141: cardiolipin (1-18:1, 2-18:1, 3-16:1, 4-16:1) [mitochondrial membrane] SLIME rxn | cardiolipin (1-18:1, 2-18:1, 3-16:1, 4-16:1) [mitochondrial membrane] → 1.40191 cardiolipin backbone [mitochondrial membrane] + 0.508826 C16:1 chain [cytoplasm] + 0.564934 C18:1 chain [cytoplasm] | several | - | - | -
r_4142: cardiolipin (1-18:1, 2-18:1, 3-18:0, 4-16:1) [mitochondrial membrane] SLIME rxn | cardiolipin (1-18:1, 2-18:1, 3-18:0, 4-16:1) [mitochondrial membrane] → 1.434 cardiolipin backbone [mitochondrial membrane] + 0.254413 C16:1 chain [cytoplasm] + 0.284483 C18:0 chain [cytoplasm] + 0.564934 C18:1 chain [cytoplasm] | several | - | - | -
r_4143: cardiolipin (1-18:1, 2-18:1, 3-18:1, 4-16:1) [mitochondrial membrane] SLIME rxn | cardiolipin (1-18:1, 2-18:1, 3-18:1, 4-16:1) [mitochondrial membrane] → 1.42997 cardiolipin backbone [mitochondrial membrane] + 0.254413 C16:1 chain [cytoplasm] + 0.8474 C18:1 chain [cytoplasm] | several | - | - | -
r_4144: cardiolipin (1-18:1, 2-18:1, 3-16:0, 4-18:1) [mitochondrial membrane] SLIME rxn | cardiolipin (1-18:1, 2-18:1, 3-16:0, 4-18:1) [mitochondrial membrane] → 1.434 cardiolipin backbone [mitochondrial membrane] + 0.256429 C16:0 chain [cytoplasm] + 0.8474 C18:1 chain [cytoplasm] | several | - | - | -
r_4145: cardiolipin (1-18:1, 2-18:1, 3-16:1, 4-18:1) [mitochondrial membrane] SLIME rxn | cardiolipin (1-18:1, 2-18:1, 3-16:1, 4-18:1) [mitochondrial membrane] → 1.42997 cardiolipin backbone [mitochondrial membrane] + 0.254413 C16:1 chain [cytoplasm] + 0.8474 C18:1 chain [cytoplasm] | several | - | - | -
r_4146: cardiolipin (1-16:0, 2-16:1, 3-18:1, 4-18:1) [mitochondrial membrane] SLIME rxn | cardiolipin (1-16:0, 2-16:1, 3-18:1, 4-18:1) [mitochondrial membrane] → 1.40393 cardiolipin backbone [mitochondrial membrane] + 0.256429 C16:0 chain [cytoplasm] + 0.254413 C16:1 chain [cytoplasm] + 0.564934 C18:1 chain [cytoplasm] | several | - | - | -
r_4147: cardiolipin (1-16:1, 2-16:1, 3-18:1, 4-18:1) [mitochondrial membrane] SLIME rxn | cardiolipin (1-16:1, 2-16:1, 3-18:1, 4-18:1) [mitochondrial membrane] → 1.40191 cardiolipin backbone [mitochondrial membrane] + 0.508826 C16:1 chain [cytoplasm] + 0.564934 C18:1 chain [cytoplasm] | several | - | - | -
r_4148: cardiolipin (1-18:0, 2-16:1, 3-18:1, 4-18:1) [mitochondrial membrane] SLIME rxn | cardiolipin (1-18:0, 2-16:1, 3-18:1, 4-18:1) [mitochondrial membrane] → 1.43198 cardiolipin backbone [mitochondrial membrane] + 0.254413 C16:1 chain [cytoplasm] + 0.284483 C18:0 chain [cytoplasm] + 0.564934 C18:1 chain [cytoplasm] | several | - | - | -
r_4149: cardiolipin (1-18:1, 2-16:1, 3-18:1, 4-18:1) [mitochondrial membrane] SLIME rxn | cardiolipin (1-18:1, 2-16:1, 3-18:1, 4-18:1) [mitochondrial membrane] → 1.42997 cardiolipin backbone [mitochondrial membrane] + 0.254413 C16:1 chain [cytoplasm] + 0.8474 C18:1 chain [cytoplasm] | several | - | - | -
r_4150: cardiolipin (1-16:0, 2-18:1, 3-18:1, 4-18:1) [mitochondrial membrane] SLIME rxn | cardiolipin (1-16:0, 2-18:1, 3-18:1, 4-18:1) [mitochondrial membrane] → 1.43198 cardiolipin backbone [mitochondrial membrane] + 0.256429 C16:0 chain [cytoplasm] + 0.8474 C18:1 chain [cytoplasm] | several | - | - | -
r_4151: cardiolipin (1-16:1, 2-18:1, 3-18:1, 4-18:1) [mitochondrial membrane] SLIME rxn | cardiolipin (1-16:1, 2-18:1, 3-18:1, 4-18:1) [mitochondrial membrane] → 1.42997 cardiolipin backbone [mitochondrial membrane] + 0.254413 C16:1 chain [cytoplasm] + 0.8474 C18:1 chain [cytoplasm] | several | - | - | -